One subsystem of SRR9221928.asm1 (Gibbons-Lab/2021_microbiome_course_data), a genome-scale metabolic model of an organism or community that the file does not name: 3 reactions and 2 genes.
The model file names no subsystems; reactions are grouped by the subsystem or pathway that their identifiers have in BiGG, VMH, KEGG or MetaCyc, so a group may be only a fragment of its pathway.

- D-Glucose 6-phosphate -> 1D-myo-Inositol 1-phosphate in the cytosol. Myo Inositol 1 phosphate synthase (EC 5.5.1.4), no gene assigned.
- D-Glucose 6-phosphate <-> 1D-myo-Inositol 3-phosphate in the cytosol. 1D-myo-inositol-3-phosphate lyase (isomerizing) (EC 5.5.1.4), no gene assigned.
- H2O + 1D-myo-Inositol 3-phosphate -> Myo-Inositol + Phosphate in the cytosol. 1D-myo-Inositol 3-phosphate phosphohydrolase (EC 3.1.3.25), encoded by k141_102_46 or k141_151_18.

Genes: k141_102_46, k141_151_18

Subsystem: Inositol phosphate metabolism